A KEGG organism pathway
Organism: Lactobacillus ultunensis (Prokaryotes > Bacteria > Bacilli > Lactobacillus)
Derived from the reference map by orthology, which does not show that the pathway is active here.

## Reaction sequence 1
Step 1: D-Fructose 6-phosphate => D-Glucosamine 6-phosphate. L-Glutamine + D-Fructose 6-phosphate <=> L-Glutamate + D-Glucosamine 6-phosphate (R00768, EC 2.6.1.16). Catalysed by glutamine---fructose-6-phosphate transaminase (isomerizing): glmS (H4B44_08970).
Step 2: D-Glucosamine 6-phosphate => alpha-D-Glucosamine 1-phosphate. alpha-D-Glucosamine 1-phosphate <=> D-Glucosamine 6-phosphate (R02060, EC 5.4.2.10). Catalysed by phosphoglucosamine mutase: H4B44_07595.
Step 3: alpha-D-Glucosamine 1-phosphate => N-Acetyl-alpha-D-glucosamine 1-phosphate. Acetyl-CoA + alpha-D-Glucosamine 1-phosphate <=> CoA + N-Acetyl-alpha-D-glucosamine 1-phosphate (R05332, EC 2.3.1.157). Catalysed by bifunctional UDP-N-acetylglucosamine pyrophosphorylase / glucosamine-1-phosphate N-acetyltransferase: glmU (H4B44_01390).
Step 4: N-Acetyl-alpha-D-glucosamine 1-phosphate => UDP-N-acetyl-alpha-D-glucosamine. UTP + N-Acetyl-alpha-D-glucosamine 1-phosphate <=> Diphosphate + UDP-N-acetyl-alpha-D-glucosamine (R00416, EC 2.7.7.23). Catalysed by bifunctional UDP-N-acetylglucosamine pyrophosphorylase / glucosamine-1-phosphate N-acetyltransferase: glmU.
Step 5: UDP-N-acetyl-alpha-D-glucosamine => UDP-N-acetyl-3-(1-carboxyvinyl)-D-glucosamine. Phosphoenolpyruvate + UDP-N-acetyl-alpha-D-glucosamine <=> UDP-N-acetyl-3-(1-carboxyvinyl)-D-glucosamine + Orthophosphate (R00660, EC 2.5.1.7). Catalysed by UDP-N-acetylglucosamine 1-carboxyvinyltransferase: H4B44_01475.
Step 6: UDP-N-acetyl-3-(1-carboxyvinyl)-D-glucosamine => UDP-N-acetylmuramate. UDP-N-acetylmuramate + NAD+ <=> UDP-N-acetyl-3-(1-carboxyvinyl)-D-glucosamine + NADH + H+ (R03191, EC 1.3.1.98). Catalysed by UDP-N-acetylmuramate dehydrogenase: murB (H4B44_07630). Alternatively: UDP-N-acetylmuramate + NADP+ <=> UDP-N-acetyl-3-(1-carboxyvinyl)-D-glucosamine + NADPH + H+ (R03192, EC 1.3.1.98). Catalysed by UDP-N-acetylmuramate dehydrogenase: murB.

## Reaction sequence 2
Step 1: D-Glucose 1-phosphate => dTDP-glucose. dTTP + D-Glucose 1-phosphate <=> Diphosphate + dTDP-glucose (R02328, EC 2.7.7.24). Catalysed by glucose-1-phosphate thymidylyltransferase: rfbA (H4B44_09350).
Step 2: dTDP-glucose => dTDP-4-oxo-6-deoxy-D-glucose. dTDP-glucose <=> dTDP-4-oxo-6-deoxy-D-glucose + H2O (R06513, EC 4.2.1.46). Catalysed by dTDP-glucose 4,6-dehydratase: rfbB (H4B44_09355).
Step 3: dTDP-4-oxo-6-deoxy-D-glucose <=> dTDP-4-dehydro-beta-L-rhamnose (R06514, EC 5.1.3.13). Catalysed by dTDP-4-dehydrorhamnose 3,5-epimerase: rfbC (H4B44_09345).
Step 4: dTDP-4-dehydro-beta-L-rhamnose => dTDP-L-rhamnose. dTDP-L-rhamnose + NADP+ <=> dTDP-4-dehydro-beta-L-rhamnose + NADPH + H+ (R02777, EC 1.1.1.133). Catalysed by dTDP-4-dehydrorhamnose reductase: rfbD (H4B44_09340).

## Reaction sequence 3
Step 1: alpha-D-Galactose => alpha-D-Galactose 1-phosphate. ATP + alpha-D-Galactose <=> ADP + alpha-D-Galactose 1-phosphate (R01092, EC 2.7.1.6). Catalysed by galactokinase: H4B44_03710.
Step 2: alpha-D-Galactose 1-phosphate => UDP-alpha-D-galactose. UDP-glucose + alpha-D-Galactose 1-phosphate <=> D-Glucose 1-phosphate + UDP-alpha-D-galactose (R00955, EC 2.7.7.12). Catalysed by UDPglucose--hexose-1-phosphate uridylyltransferase: H4B44_03715.

## Reaction sequence 4 (genes listed for only part of it)
Step 1: alpha-D-Glucose => alpha-D-Glucose 6-phosphate. Reaction R01786 or R02189. No gene is listed for this step.
Step 2: alpha-D-Glucose 6-phosphate => D-Glucose 1-phosphate. D-Glucose 1-phosphate <=> alpha-D-Glucose 6-phosphate (R00959, EC 5.4.2.2). Catalysed by phosphoglucomutase: H4B44_07735.
Step 3: D-Glucose 1-phosphate => UDP-glucose. UTP + D-Glucose 1-phosphate <=> Diphosphate + UDP-glucose (R00289, EC 2.7.7.9). Catalysed by UTP--glucose-1-phosphate uridylyltransferase: galU (H4B44_08030).

## Further reactions
D-Fructose 6-phosphate <=> D-Mannose 6-phosphate. D-Mannose 6-phosphate <=> D-Fructose 6-phosphate (R00772, EC 5.3.1.8). Catalysed by mannose-6-phosphate isomerase: manA (H4B44_07455).
UDP-N-acetyl-alpha-D-glucosamine <=> UDP-N-acetyl-D-mannosamine (R00420, EC 5.1.3.14). Catalysed by UDP-N-acetylglucosamine 2-epimerase (non-hydrolysing): wecB (H4B44_08055), wecB (H4B44_09475).
UDP-glucose <=> UDP-alpha-D-galactose (R00291, EC 5.1.3.2). Catalysed by UDP-glucose 4-epimerase: galE (H4B44_03680).
D-Glucose 1-phosphate => ADP-glucose. ATP + D-Glucose 1-phosphate <=> Diphosphate + ADP-glucose (R00948, EC 2.7.7.27). Catalysed by glucose-1-phosphate adenylyltransferase: glgD (H4B44_07755), H4B44_07760.
alpha-D-Glucose 6-phosphate <=> D-Fructose 6-phosphate (R13199, EC 5.3.1.9). Catalysed by glucose-6-phosphate isomerase: H4B44_07375.
D-Fructose => D-Fructose 6-phosphate. ATP + D-Fructose <=> ADP + D-Fructose 6-phosphate (R00760, EC 2.7.1.4). Catalysed by fructokinase: H4B44_00075.

This pathway is Biosynthesis of nucleotide sugars - Lactobacillus ultunensis.
KEGG pathway luu01250
Class: Pathway map

## Modules complete in this genome
UDP-Gal biosynthesis, Gal => UDP-Gal (M00554)
dTDP-L-Rha biosynthesis, Glc-1P => dTDP-L-Rha (M00793)
UDP-GlcNAc biosynthesis, prokaryotes, Fru-6P => UDP-GlcNAc (M00909)
UDP-MurNAc biosynthesis, Fru-6P => UDP-MurNAc (M00995)
